Chlorocyclohexane and chlorobenzene degradation in Methanococcus aeolicus (strain Nankai-3 / ATCC BAA-1280)
Subsystem of Path2Models BMID000000141902, a genome-scale metabolic model of Methanococcus aeolicus (strain Nankai-3 / ATCC BAA-1280). It holds 1 reaction and 1 gene.
The model assigns no subsystems; reactions are grouped by the KEGG pathway of their KEGG reaction, so a group may be only a fragment of its pathway. Arrows are two-way because the pipeline did not curate directions.

- H(+) + glycolate + Cl(-) <-> chloroacetate + H2O in the intracellular. Chloroacetic acid halidohydrolase (EC 3.8.1.10, 3.8.1.2, 3.8.1.3, 3.8.1.9), encoded by MetaCyc_GHVZ_813_MONOMER.